2014_05_13_dde_model (marichards/methanococcus): Nicotinate and nicotinamide metabolism
Organism: an organism or community that the file does not name
9 reactions and 6 genes.
The model file names no subsystems; reactions are grouped by the subsystem or pathway that their identifiers have in BiGG, VMH, KEGG or MetaCyc, so a group may be only a fragment of its pathway.

- NADP + L-Aspartate -> 2 H + NADPH + Iminoaspartate in the cytosol. L-aspartate:NADP+ oxidoreductase (deaminating) (EC 1.4.1.21), encoded by mmp0737.
- Iminoaspartate + Glycerone-phosphate -> H + 2 H2O + Phosphate + Quinolinate in the cytosol. quinolinate synthase (EC 2.5.1.72), encoded by mmp1242.
- 2 H + Quinolinate + PRPP -> CO2 + PPi + Nicotinate_ribonucleotide in the cytosol. Nicotinate-nucleotide:pyrophosphate phosphoribosyltransferase (EC 2.4.2.19), encoded by mmp0877.
- ATP + Nicotinate_ribonucleotide -> PPi + Deamido-NAD in the cytosol. ATP:nicotinamide-nucleotide adenylyltransferase (EC 2.7.7.1, 2.7.7.18), no gene assigned.
- ATP + NH3 + Deamido-NAD -> NAD + PPi + AMP in the cytosol. Deamino-NAD+:ammonia ligase (AMP-forming) (EC 6.3.1.5, 6.3.5.1), encoded by mmp1349.
- NAD + L-Aspartate -> 2 H + NADH + Iminoaspartate in the cytosol. L-aspartate:NAD+ oxidoreductase (deaminating) (EC 1.4.1.21), encoded by mmp0737.
- ATP + Nicotinamide_ribonucleotide <-> NAD + PPi in the cytosol. ATP:nicotinamide-nucleotide adenylyltransferase (EC 2.7.7.1, 2.7.7.18), encoded by mmp1578.
- NAD + ATP <-> NADP + ADP in the cytosol. ATP:NAD+ 2'-phosphotransferase (EC 2.7.1.23), encoded by mmp1489.
- H + Niacin + PRPP -> PPi + Nicotinate_ribonucleotide in the cytosol. Nicotinate D-ribonucleotide:pyrophosphate phosphoribosyltransferase (EC 2.4.2.11), no gene assigned.

Genes: mmp1242, mmp0737, mmp1349, mmp1578, mmp0877, mmp1489